Fatty Acid Degradation in an organism or community that the file does not name
Subsystem of gimme_output (diCenzo-GC/Tn-Core), a genome-scale metabolic model of an organism or community that the file does not name. It holds 4 reactions and 12 genes.
The model file names no subsystems; reactions are grouped by the subsystem or pathway that their identifiers have in BiGG, VMH, KEGG or MetaCyc, so a group may be only a fragment of its pathway.

reaction | equation | compartment | EC | gene rule | PMID
(S)-3-Hydroxybutanoyl-CoA 3-epimerase | (S)-3-Hydroxybutyryl-CoA -> (R)-3-Hydroxybutanoyl-CoA | cytosol | 5.1.2.3 | smc02227 | - Closed in the default model.
(S)-3-Hydroxybutanoyl-CoA:NAD+ oxidoreductase | NAD + (S)-3-Hydroxybutyryl-CoA -> H+ + NADH + Acetoacetyl-CoA | cytosol | 1.1.1.211, 1.1.1.35 | (smc01638 or smc02227) and smc02227 | - Closed in the default model.
Acetyl-CoA:acetyl-CoA C-acetyltransferase | 2 Acetyl-CoA <-> CoA + Acetoacetyl-CoA | cytosol | 2.3.1.9 | (smc00262 or smc02228 or smc00966) or (smb20589 or smc02228 or smc00966 or sma1450 or smc03879) | -
(S)-3-Hydroxybutanoyl-CoA hydro-lyase | (S)-3-Hydroxybutyryl-CoA -> H2O + Crotonyl-CoA | cytosol | 4.2.1.-, 4.2.1.17, 4.2.1.55 | smb21633 or smc01806 or smc01669 or smc00976 | - Closed in the default model.

Genes: smc02227, smc01638, smb21633, smc01806, smc01669, smc00976, smc00262, smc02228, smc00966, smb20589, sma1450, smc03879